Pseudomonas_aeruginosa_H47921_SEED_model (liaochen1988/Source_code_for_Pseudomonas_Metabolomics_Paper): Tryptophan metabolism
Organism: Pseudomonas aeruginosa
10 reactions and 9 genes.
The model file names no subsystems; reactions are grouped by the subsystem or pathway that their identifiers have in BiGG, VMH, KEGG or MetaCyc, so a group may be only a fragment of its pathway.

reaction | equation | compartment | EC | gene rule | PMID
rxn03360_c0: 5-Hydroxykynurenamine decarboxy-lyase | CO2 + 5-Hydroxykynurenamine <-> H+ + 5-Hydroxykynurenine | cytosol_0 | 4.1.1.28 | fig|287.6621.peg.1452 | -
rxn01930_c0: 3-Hydroxy-L-kynurenine hydrolase | H2O + 3-Hydroxy-L-kynurenine -> L-Alanine + H+ + 3-Hydroxyanthranilate | cytosol_0 | 3.7.1.3 | fig|287.6621.peg.3564 | -
rxn00484_c0: L-Tryptophan decarboxy-lyase | L-Tryptophan + H+ -> CO2 + Tryptamine | cytosol_0 | 4.1.1.105, 4.1.1.28 | fig|287.6621.peg.1452 | -
rxn03366_c0: rxn03366 | H2O + NADP + 5-(2'-Formylethyl)-4,6-dihydroxypicolinate <-> NADPH + 2 H+ + 5-(2'-Carboxyethyl)-4,6-dihydroxypicolinate | cytosol_0 | 1.2.1.- | fig|287.6621.peg.2036 | -
rxn03365_c0: rxn03365 | H2O + NAD + 5-(2'-Formylethyl)-4,6-dihydroxypicolinate <-> NADH + 2 H+ + 5-(2'-Carboxyethyl)-4,6-dihydroxypicolinate | cytosol_0 | 1.2.1.- | fig|287.6621.peg.2036 | -
rxn01418_c0: 2 oxoadipate dehydrogenase complex | NAD + CoA + H+ + 2-Oxoadipate <-> NADH + CO2 + Glutaryl-CoA | cytosol_0 | 1.2.4.2, 1.8.1.4, 2.3.1.61 | fig|287.6621.peg.6154 | -
rxn01948_c0: 5-Hydroxy-L-tryptophan decarboxy-lyase | H+ + 5-Hydroxy-L-tryptophan <-> CO2 + Serotonin | cytosol_0 | 4.1.1.28 | fig|287.6621.peg.1452 | -
rxn02222_c0: Indole-3-acetamide amidohydrolase | H2O + Indole-3-acetamide -> NH3 + Indoleacetate | cytosol_0 | 3.5.1.4 | fig|287.6621.peg.1312 or fig|287.6621.peg.1541 or fig|287.6621.peg.1779 | -
rxn00478_c0: L-tryptophan:oxygen 2,3-oxidoreductase (decyclizing) | O2 + L-Tryptophan -> N-Formylkynurenine | cytosol_0 | 1.13.11.11, 1.13.11.52 | fig|287.6621.peg.2780 or fig|287.6621.peg.2780 | -
rxn01437_c0: N-Formyl-L-kynurenine amidohydrolase | H2O + N-Formylkynurenine <-> Formate + H+ + L-Kynurenine | cytosol_0 | 3.5.1.9 | fig|287.6621.peg.3565 | -